One subsystem of Path2Models BMID000000140348, a genome-scale metabolic model of Rickettsia bellii (strain OSU 85-389): 17 reactions and 21 genes.
The model assigns no subsystems; reactions are grouped by the KEGG pathway of their KEGG reaction, so a group may be only a fragment of its pathway. Arrows are two-way because the pipeline did not curate directions.

reaction | equation | compartment | EC | gene rule | PMID
R05118 | (R)-3-[(R)-3-hydroxybutanoyloxy]butanoate + Poly[(R)-3-hydroxybutanoate]x ⇌ H2O + poly(3-hydroxybutyrate) | intracellular | 3.1.1.75 | A1I_02905 | -
R04254 | CoA + poly(3-hydroxybutyrate) ⇌ (R)-3-hydroxybutanoyl-CoA(4-) | intracellular | 2.3.1.- | A1I_07000 or A1I_07005 or A1I_07210 | -
(R)-3-Hydroxybutanoyl-CoA:NADP+ oxidoreductase | H(+) + acetoacetyl-CoA(4-) + NADPH ⇌ (R)-3-hydroxybutanoyl-CoA(4-) + NADP(+) | intracellular | 1.1.1.36 | A1I_07605 | -
(3R)-3-Hydroxybutanoyl-CoA hydro-lyase | H2O + crotonoyl-CoA(4-) ⇌ (R)-3-hydroxybutanoyl-CoA(4-) | intracellular | 1.1.1.36, 4.2.1.55 | - | -
Succinate-semialdehyde:NADP+ oxidoreductase | 2 H(+) + succinate(2-) + NADPH ⇌ 4-oxobutanoate + H2O + NADP(+) | intracellular | 1.2.1.16, 1.2.1.79 | A1I_06100 or MetaCyc_GH75_1156_MONOMER | -
R03545 | H(+) + butanal + NADPH ⇌ butan-1-ol + NADP(+) | intracellular | 1.1.1.- | - | -
butanal:NADP+ oxidoreductase (CoA-acylating) | H(+) + butanoyl-CoA + NADPH ⇌ butanal + CoA + NADP(+) | intracellular | 1.2.1.10, 1.2.1.57 | - | -
Succinate-semialdehyde:NAD+ oxidoreductase | 2 H(+) + NADH(2-) + succinate(2-) ⇌ 4-oxobutanoate + H2O + NAD(+) | intracellular | 1.2.1.16, 1.2.1.24 | A1I_06100 | -
(R)-3-Hydroxybutanoate:NAD+ oxidoreductase | (R)-3-hydroxybutanoate + NAD(+) ⇌ H(+) + NADH(2-) + acetoacetate | intracellular | 1.1.1.30 | A1I_07695 | -
succinyl-CoA:acetoacetate CoA-transferase | acetoacetate + succinyl-CoA(5-) ⇌ acetoacetyl-CoA(4-) + succinate(2-) | intracellular | 2.8.3.5 | A1I_03605 or A1I_03610 | -
Acetyl-CoA:acetyl-CoA C-acetyltransferase | CoA + acetoacetyl-CoA(4-) ⇌ 2 acetyl-CoA(4-) | intracellular | 2.3.1.16, 2.3.1.9 | A1I_07215 | -
Acetyl-CoA:formate C-acetyltransferase | CoA + pyruvate ⇌ acetyl-CoA(4-) + formate | intracellular | 1.97.1.4, 2.3.1.54 | A1I_03305 or A1I_06305 or A1I_06500 or A1I_06505 or A1I_07480 | -
pyruvate:ferredoxin 2-oxidoreductase (CoA-acetylating) | H(+) + CO(2) + reduced ferredoxin + acetyl-CoA(4-) ⇌ CoA + oxidized ferredoxin + pyruvate | intracellular | 1.2.7.-, 1.2.7.1 | A1I_03305 or A1I_06305 or A1I_06500 or A1I_06505 or A1I_07480 | -
Butanoyl-CoA:acetate CoA-transferase | acetyl-CoA(4-) + butyrate ⇌ butanoyl-CoA + acetate | intracellular | 2.8.3.8 | MetaCyc_GH75_677_MONOMER | -
Succinate:ubiquinone oxidoreductase | succinate(2-) + Ubiquinone ⇌ Ubiquinol + fumarate(2-) | intracellular | 1.3.5.1 | A1I_01440 or A1I_01445 or A1I_01460 or A1I_07725 | -
Maleate cis-trans-isomerase | fumarate(2-) ⇌ maleate(2-) | intracellular | 5.2.1.1 | - | -
4-aminobutanoate:2-oxoglutarate aminotransferase | 4-oxobutanoate + L-glutamate ⇌ 4-aminobutanoate + 2-oxoglutarate | intracellular | 2.6.1.19 | - | -

Genes: A1I_07215, A1I_07695, A1I_03605, A1I_03610, A1I_06100, MetaCyc_GH75_1156_MONOMER, A1I_07605, A1I_07000, A1I_07005, A1I_07210, A1I_02905, A1I_03305, A1I_06305, A1I_06500, A1I_06505, A1I_07480, A1I_01440, A1I_01445, A1I_01460, A1I_07725, MetaCyc_GH75_677_MONOMER

Subsystem: Butanoate metabolism